A KEGG organism pathway
Organism: Mesorhizobium sp. 8 (Prokaryotes > Bacteria > Alphaproteobacteria > Mesorhizobium)
Projected from a reference pathway through KEGG orthologs, so not all of it need apply to this organism.
Only part of this genome's gene assignments is listed here.

## Reactions
L-Aspartate => 4-Phospho-L-aspartate. ATP + L-Aspartate <=> ADP + 4-Phospho-L-aspartate (R00480, EC 2.7.2.4). Catalysed by aspartate kinase: FGU64_11660.
Sulfate => Adenylyl sulfate. ATP + Sulfate <=> Diphosphate + Adenylyl sulfate (R00529, EC 2.7.7.4). Catalysed by bifunctional enzyme CysN/CysC: cysN (FGU64_22625); sulfate adenylyltransferase subunit 2: cysD (FGU64_22620).
Pyruvate + L-Aspartate 4-semialdehyde => (2S,4S)-4-Hydroxy-2,3,4,5-tetrahydrodipicolinate. L-Aspartate 4-semialdehyde + Pyruvate <=> (2S,4S)-4-Hydroxy-2,3,4,5-tetrahydrodipicolinate + H2O (R10147, EC 4.3.3.7). Catalysed by 4-hydroxy-tetrahydrodipicolinate synthase: FGU64_00090, FGU64_09705, FGU64_15365, FGU64_17515, FGU64_18865.
(2S,4S)-4-Hydroxy-2,3,4,5-tetrahydrodipicolinate => 2,3,4,5-Tetrahydrodipicolinate. 2,3,4,5-Tetrahydrodipicolinate + NAD+ + H2O <=> (2S,4S)-4-Hydroxy-2,3,4,5-tetrahydrodipicolinate + NADH + H+ (R04198, EC 1.17.1.8). Catalysed by 4-hydroxy-tetrahydrodipicolinate reductase: FGU64_16400.
(2S,4S)-4-Hydroxy-2,3,4,5-tetrahydrodipicolinate => 2,3,4,5-Tetrahydrodipicolinate. 2,3,4,5-Tetrahydrodipicolinate + NADP+ + H2O <=> (2S,4S)-4-Hydroxy-2,3,4,5-tetrahydrodipicolinate + NADPH + H+ (R04199, EC 1.17.1.8). Catalysed by 4-hydroxy-tetrahydrodipicolinate reductase: FGU64_16400.

## Other genes on the map
FGU64_12680: aspartate-semialdehyde dehydrogenase [K00133; EC 1.2.1.11]

This pathway is Monobactam biosynthesis - Mesorhizobium sp. 8.
KEGG pathway mesr00261
Class: Metabolism > Biosynthesis of other secondary metabolites

Monobactams are beta-lactam antibiotics containing a monocyclic beta-lactam nucleus, which is structurally different from penicillin and cephalosporin core structures with another fused ring. This diagram shows biosynthesis of nocardicin A, a naturally occurring monobactam, via the pentapeptide formed by condensation of L-4-hydroxyphenylglycine (L-pHPG), L-arginine and L-serine. Other naturally occurring monobactams are also shown but the biosynthetic pathway is not yet fully characterized. Sulfazecin and other 3-aminomonobactamic acid derivatives are derived from serine or threonine, and tabtoxinine-beta-lactam is a phytotoxin. Aztreonam, a synthetic monobactam originally isolated as SQ 26,180 from Chromobacterium violaceum, is the first clinically used monobactam.
